Pathway: Metabolic pathways - Salvia hispanica (chia) (part 8 of 13)
KEGG pathway shis01100
Organism: Salvia hispanica (chia) (Eukaryotes > Plants > Eudicots > Mint family)
Genes are placed on KEGG's reference pathway by orthology. The organism may not use every step.

Further reactions
  Phosphatidyl-N-methylethanolamine <=> Phosphatidyl-N-dimethylethanolamine. S-Adenosyl-L-methionine + Phosphatidyl-N-methylethanolamine <=> S-Adenosyl-L-homocysteine + Phosphatidyl-N-dimethylethanolamine (R03424, EC 2.1.1.71). Catalysed by phosphatidyl-N-methylethanolamine N-methyltransferase: PLMT (125187704).
  Phosphatidyl-N-dimethylethanolamine <=> Phosphatidylcholine. S-Adenosyl-L-methionine + Phosphatidyl-N-dimethylethanolamine <=> S-Adenosyl-L-homocysteine + Phosphatidylcholine (R01320, EC 2.1.1.71). Catalysed by phosphatidyl-N-methylethanolamine N-methyltransferase: PLMT.
  L-Glutamate 5-semialdehyde <=> L-Glutamate. L-Glutamate 5-semialdehyde + NADP+ + H2O <=> L-Glutamate + NADPH + H+ (R13148, EC 1.2.1.88). Catalysed by 1-pyrroline-5-carboxylate dehydrogenase: 125188892, 125211144.
  D-Mannose <=> D-Mannose 6-phosphate. ATP + D-Mannose <=> ADP + D-Mannose 6-phosphate (R01326, EC 2.7.1.1). Catalysed by hexokinase: 125189227, 125190253, 125191761, HXK3, 125208230.
  Lactosylceramide <=> Globotriaosylceramide. UDP-D-galactose + Lactosylceramide <=> UDP + Globotriaosylceramide (R05960, EC 2.4.1.228). Catalysed by lactosylceramide 4-alpha-galactosyltransferase: 125190956, 125192969, 125222074.
  UDP-glucuronate <=> UDP-D-galacturonate (R01385, EC 5.1.3.6). Catalysed by UDP-glucuronate 4-epimerase: GAE1 (125188316), 125188767, GAE6 (125194218), 125196293, 125196571, 125201976, 125215024, 125222469, 125222666.
  Hexadecanoic acid <=> Palmitoyl-CoA. ATP + Hexadecanoic acid + CoA <=> AMP + Palmitoyl-CoA + Diphosphate (R01280, EC 6.2.1.3). Catalysed by long-chain-fatty-acid---CoA ligase: LACS2 (125188535), 125193078, 125196167, 125196331, 125200993, 125207514, 125211764, 125213009, LACS8 (125214579), LACS1 (125216324), 125222834, LACS9 (125223859).
  Ubiquinone + NADH + H+ => Ubiquinol + NAD+. Ubiquinone + NADH + H+ + 4 H+ <=> Ubiquinol + NAD+ + 4 H+ (R11945, EC 7.1.1.2). Catalysed by NADH-ubiquinone oxidoreductase chain 3: 125209450; NADH dehydrogenase (ubiquinone) Fe-S protein 1: EMB1467 (125200811), 125213084; NADH dehydrogenase (ubiquinone) Fe-S protein 3: 125219771; NADH dehydrogenase (ubiquinone) Fe-S protein 7: 125188044, 125195674; NADH dehydrogenase (ubiquinone) Fe-S protein 8: 125186125, 125194662; NADH dehydrogenase (ubiquinone) flavoprotein 1: 125205821; NADH dehydrogenase (ubiquinone) flavoprotein 2: 125208342, 125223303; NAD(P)H-quinone oxidoreductase subunit 1: 125199803, ndhA (54111038); NAD(P)H-quinone oxidoreductase subunit 2: 125199808, ndhB (54111017), ndhB (54111053); NAD(P)H-quinone oxidoreductase subunit 3: ndhC (54110972); NAD(P)H-quinone oxidoreductase subunit 4: 125199806, ndhD (54111033); NAD(P)H-quinone oxidoreductase subunit 4L: ndhE (54111035); NAD(P)H-quinone oxidoreductase subunit 5: ndhF (54111029); NAD(P)H-quinone oxidoreductase subunit 6: ndhG (54111036); NAD(P)H-quinone oxidoreductase subunit H: 125199807, ndhH (54111039); NAD(P)H-quinone oxidoreductase subunit I: ndhI (54111037); NAD(P)H-quinone oxidoreductase subunit J: ndhJ (54110970); NAD(P)H-quinone oxidoreductase subunit K: ndhK (54110971).
  Ubiquinone + Succinate <=> Ubiquinol + Fumarate (R13223, EC 1.3.5.1). Catalysed by succinate dehydrogenase (ubiquinone) flavoprotein subunit: 125214016, 125223298; succinate dehydrogenase (ubiquinone) iron-sulfur subunit: RPS14, 125214198, SDH2-3.
  D-Ribose 5-phosphate <=> 5-Phospho-alpha-D-ribose 1-diphosphate. ATP + D-Ribose 5-phosphate <=> AMP + 5-Phospho-alpha-D-ribose 1-diphosphate (R01049, EC 2.7.6.1). Catalysed by ribose-phosphate pyrophosphokinase: 125192322, 125201839, 125208899, 125217787.
  (Glc)3 (GlcNAc)2 (Man)9 (PP-Dol)1 + Protein asparagine <=> Dolichyl diphosphate + (Glc)3 (GlcNAc)2 (Man)9 (Asn)1. Protein asparagine + G00008 <=> Dolichyl diphosphate + G00009 (R05976, EC 2.4.99.18). Catalysed by dolichyl-diphosphooligosaccharide---protein glycosyltransferase: STT3B (125196228), 125215391; dolichyl-diphosphooligosaccharide---protein glycosyltransferase subunit 1 (ribophorin I): 125201168, 125202188, 125223150; dolichyl-diphosphooligosaccharide---protein glycosyltransferase subunit 2 (ribophorin II): 125218646; dolichyl-diphosphooligosaccharide---protein glycosyltransferase subunit DAD1/OST2: 125209069, 125211906; dolichyl-diphosphooligosaccharide---protein glycosyltransferase subunit DDOST/WBP1: 125213123.
  ADP + Orthophosphate <=> ATP + H2O. ATP + H2O <=> ADP + Orthophosphate (R00086, EC 3.6.1.15, 3.6.1.5). Catalysed by apyrase: 125206036; nucleoside-triphosphatase: 125215518; apyrase: 125208593, 125217806, 125221221, 125221231, 125222774.
  Plastoquinol + Oxidized plastocyanin => Plastoquinone + Reduced plastocyanin. Plastoquinol + 2 Oxidized plastocyanin + 2 H+ <=> Plastoquinone + 2 Reduced plastocyanin + 4 H+ (R03817, EC 7.1.1.6). Catalysed by cytochrome b6-f complex iron-sulfur subunit: 125191062, 125195947.
  Plastoquinone + H2O => Plastoquinol + Oxygen. 2 H2O + 2 Plastoquinone + 4 hn <=> Oxygen + 2 Plastoquinol (R09503, EC 1.10.3.9). Catalysed by photosystem II P680 reaction center D1 protein: 125196389, 125202599, psbA (54111059); photosystem II P680 reaction center D2 protein: psbD (54110955).
  Reduced plastocyanin + Oxidized ferredoxin => Oxidized plastocyanin + Reduced ferredoxin. Reduced plastocyanin + Oxidized ferredoxin + hn <=> Oxidized plastocyanin + Reduced ferredoxin (R09542, EC 1.97.1.12). Catalysed by photosystem I P700 chlorophyll a apoprotein A1: psaA (54110963); photosystem I P700 chlorophyll a apoprotein A2: psaB (54110962); photosystem I iron-sulfur center: psaC (54111034).
  D-Ribose 5-phosphate + D-Glyceraldehyde 3-phosphate + L-Glutamine <=> Pyridoxal phosphate. D-Ribose 5-phosphate + D-Glyceraldehyde 3-phosphate + L-Glutamine <=> Pyridoxal phosphate + L-Glutamate + 3 H2O + Orthophosphate (R10089, EC 4.3.3.6). Catalysed by pyridoxal 5'-phosphate synthase pdxS subunit: 125190167, 125204057, 125214530; pyridoxal 5'-phosphate synthase pdxT subunit: PDX2 (125189206).
  L-Lysine <=> N6-(L-1,3-Dicarboxypropyl)-L-lysine. N6-(L-1,3-Dicarboxypropyl)-L-lysine + NADP+ + H2O <=> L-Lysine + 2-Oxoglutarate + NADPH + H+ (R00716, EC 1.5.1.8). Catalysed by alpha-aminoadipic semialdehyde synthase: 125197015.
  N6-(L-1,3-Dicarboxypropyl)-L-lysine <=> L-2-Aminoadipate 6-semialdehyde. N6-(L-1,3-Dicarboxypropyl)-L-lysine + NAD+ + H2O <=> L-Glutamate + L-2-Aminoadipate 6-semialdehyde + NADH + H+ (R02313, EC 1.5.1.9). Catalysed by alpha-aminoadipic semialdehyde synthase: 125197015.
  L-2-Aminoadipate 6-semialdehyde <=> L-2-Aminoadipate. L-2-Aminoadipate 6-semialdehyde + NAD+ + H2O <=> L-2-Aminoadipate + NADH + H+ (R03102, EC 1.2.1.31). Catalysed by aldehyde dehydrogenase family 7 member A1: 125207407, 125208530.
  L-2-Aminoadipate 6-semialdehyde <=> L-2-Aminoadipate. L-2-Aminoadipate 6-semialdehyde + NADP+ + H2O <=> L-2-Aminoadipate + NADPH + H+ (R03103, EC 1.2.1.31). Catalysed by aldehyde dehydrogenase family 7 member A1: 125207407, 125208530.
  2-Oxoadipate <=> Glutaryl-CoA. 2-Oxoadipate + CoA + NAD+ <=> Glutaryl-CoA + CO2 + NADH + H+ (R01933, EC 1.2.1.-). Catalysed by dihydrolipoyl dehydrogenase: 125185625, 125193974, 125204816, 125205348, 125205643, 125214654; 2-oxoglutarate dehydrogenase E2 component (dihydrolipoamide succinyltransferase): 125205331, 125222745.
  Malonyl-[acyl-carrier protein] + Hexadecanoyl-[acp] <=> 3-Oxostearoyl-[acp]. Hexadecanoyl-[acp] + Malonyl-[acyl-carrier protein] <=> 3-Oxostearoyl-[acp] + Acyl-carrier protein + CO2 (R07762, EC 2.3.1.179). Catalysed by 3-oxoacyl-[acyl-carrier-protein] synthase II: 125186211, 125188702, 125191917, 125191920, 125196886, 125206998, 125210404, 125212185, 125212354, 125215511, 125215559, 125215612, 125215739, 125215740, 125216292, 125216751.
  3-Oxostearoyl-[acp] <=> (3R)-3-Hydroxyoctadecanoyl-[acyl-carrier protein]. 3-Oxostearoyl-[acp] + NADPH + H+ <=> (3R)-3-Hydroxyoctadecanoyl-[acyl-carrier protein] + NADP+ (R07763, EC 1.1.1.100). Catalysed by 3-oxoacyl-[acyl-carrier protein] reductase: 125204184, 125205611, 125205729, 125208874, 125210766, 125211896.
  (3R)-3-Hydroxyoctadecanoyl-[acyl-carrier protein] <=> (2E)-Octadecenoyl-[acp]. (3R)-3-Hydroxyoctadecanoyl-[acyl-carrier protein] <=> (2E)-Octadecenoyl-[acp] + H2O (R07764, EC 2.3.1.-, 4.2.1.-). Catalysed by 3-hydroxyacyl-[acyl-carrier-protein] dehydratase: 125211668, 125219044, 125222702.
  (2E)-Octadecenoyl-[acp] <=> Octadecanoyl-[acyl-carrier protein]. (2E)-Octadecenoyl-[acp] + NADH + H+ <=> Octadecanoyl-[acyl-carrier protein] + NAD+ (R07765, EC 1.3.1.9). Catalysed by enoyl-[acyl-carrier protein] reductase I: 125187061, 125210931, 125220956.
  Octadecanoyl-[acyl-carrier protein] <=> Octadecanoic acid. Octadecanoyl-[acyl-carrier protein] + H2O <=> Acyl-carrier protein + Octadecanoic acid (R08163, EC 3.1.2.14). Catalysed by fatty acyl-ACP thioesterase A: 125200615, 125214159.
  Octanoyl-[acp] <=> Octanoic acid. Octanoyl-[acp] + H2O <=> Acyl-carrier protein + Octanoic acid (R08157, EC 3.1.2.21). Catalysed by fatty acyl-ACP thioesterase B: 125188909, 125191012, 125197186, 125206644.
  Decanoyl-[acp] <=> Decanoic acid. Decanoyl-[acp] + H2O <=> Acyl-carrier protein + Decanoic acid (R08158, EC 3.1.2.21). Catalysed by fatty acyl-ACP thioesterase B: 125188909, 125191012, 125197186, 125206644.
  Tetradecanoyl-[acp] <=> Tetradecanoic acid. Tetradecanoyl-[acp] + H2O <=> Acyl-carrier protein + Tetradecanoic acid (R08159, EC 3.1.2.14). Catalysed by fatty acyl-ACP thioesterase B: 125188909, 125191012, 125197186, 125206644.
  Hexadecanoyl-[acp] <=> Hexadecanoic acid. Hexadecanoyl-[acp] + H2O <=> Acyl-carrier protein + Hexadecanoic acid (R01706, EC 3.1.2.14). Catalysed by fatty acyl-ACP thioesterase B: 125188909, 125191012, 125197186, 125206644.
  Hexadecanoic acid <=> Palmitoyl-CoA. Palmitoyl-CoA + H2O <=> CoA + Hexadecanoic acid (R01274, EC 3.1.2.2, 3.1.2.22). Catalysed by acyl-coenzyme A thioesterase 1/2/4: 125201606, 125222483; palmitoyl-protein thioesterase: 125193927, 125194413, 125218849.
  Palmitoyl-CoA + Retinol <=> CoA + Retinyl palmitate (R02367, EC 2.3.1.76). Catalysed by diacylglycerol O-acyltransferase 1: 125187649, 125194449.
  Retinol <=> Retinal. Retinol + NAD+ <=> Retinal + NADH + H+ (R02124, EC 1.1.1.1). Catalysed by alcohol dehydrogenase: 125188942, 125216349, 125216350, 125223071, 125223072; S-(hydroxymethyl)glutathione dehydrogenase / alcohol dehydrogenase: 125197986, 125202459, 125217545, 125217546, 125217547, 125222537, 125222746, 125223826.
  Links beta-Carotene and Zeaxanthin. beta-Carotene + 4 Reduced ferredoxin + 2 H+ + 2 Oxygen <=> Zeaxanthin + 4 Oxidized ferredoxin + 2 H2O (R09747, EC 1.14.15.24). Catalysed by beta-carotene 3-hydroxylase: 125203872, 125215685, 125216193.
  Links Retinol and Retinyl ester. Acyl-CoA + Retinol <=> CoA + Retinyl ester (R02366, EC 2.3.1.76). Catalysed by diacylglycerol O-acyltransferase 1: 125187649, 125194449.
  11-cis-Retinol <=> 11-cis-Retinyl palmitate. Palmitoyl-CoA + 11-cis-Retinol <=> CoA + 11-cis-Retinyl palmitate (R08381, EC 2.3.1.76). Catalysed by diacylglycerol O-acyltransferase 1: 125187649, 125194449.
  Retinol <=> Retinal. Retinol + NADP+ <=> Retinal + NADPH + H+ (R08379, EC 1.1.1.300, 1.1.1.-). Catalysed by dehydrogenase/reductase SDR family member 4: IBR1 (125211484).
  Hexadecanoic acid <=> 16-Hydroxypalmitate. Hexadecanoic acid + [Reduced NADPH---hemoprotein reductase] + Oxygen <=> 16-Hydroxypalmitate + [Oxidized NADPH---hemoprotein reductase] + H2O (R09451, EC 1.14.-.-). Catalysed by fatty acid omega-hydroxylase: 125219377.
  CoA <=> Acyl-carrier protein. CoA + Apo-[acyl-carrier protein] <=> Adenosine 3',5'-bisphosphate + Acyl-carrier protein (R01625, EC 2.7.8.-). Catalysed by 4'-phosphopantetheinyl transferase: 125201699, 125211744.
  Pantetheine 4'-phosphate <=> Dephospho-CoA. Dephospho-CoA + H2O <=> Pantetheine 4'-phosphate + AMP (R03036, EC 3.6.1.9). Catalysed by ectonucleotide pyrophosphatase/phosphodiesterase family member 1/3: 125190153, 125193412.
  Hexadecanoyl-[acp] <=> Hexadecenoyl-[acyl-carrier protein]. Hexadecanoyl-[acp] + 2 Reduced ferredoxin + Oxygen + 2 H+ <=> Hexadecenoyl-[acyl-carrier protein] + 2 Oxidized ferredoxin + 2 H2O (R08161, EC 1.14.19.2). Catalysed by acyl-[acyl-carrier protein] desaturase: 125186413, 125200966, 125201215, 125201339, 125201429, 125201496, 125211105, 125212987, 125214070, 125214082, 125214093, 125214680, 125223686.
  Hexadecenoyl-[acyl-carrier protein] <=> (9Z)-Hexadecenoic acid. Hexadecenoyl-[acyl-carrier protein] + H2O <=> Acyl-carrier protein + (9Z)-Hexadecenoic acid (R08162, EC 3.1.2.14). Catalysed by fatty acyl-ACP thioesterase A: 125200615, 125214159.
  Acetyl-CoA <=> Malonyl-CoA. Malonyl-CoA <=> Acetyl-CoA + CO2 (R00233, EC 4.1.1.9). Catalysed by malonyl-CoA decarboxylase: 125193983.
  Malonyl-CoA <=> Very-long-chain 3-oxoacyl-CoA. Very-long-chain acyl-CoA + Malonyl-CoA <=> Very-long-chain 3-oxoacyl-CoA + CO2 + CoA (R10825, EC 2.3.1.199). Catalysed by 3-ketoacyl-CoA synthase: 125185347, 125185529, 125186497, 125187125, 125187169, 125190294, 125190591, 125190657, 125190978, 125191293, KCS21 (125191738), 125193554, KCS7 (125195450), 125198740, 125200140, 125200664, 125201687, 125201780, 125201912, 125203529, 125206311, 125209147, 125210015, 125211886, 125212239, 125212681, 125212758, 125214854, 125215248, 125216716, 125217495, 125217720, 125219877, 125220020.
  Acetoacetyl-CoA <=> (S)-3-Hydroxybutanoyl-CoA. (S)-3-Hydroxybutanoyl-CoA + NADP+ <=> Acetoacetyl-CoA + NADPH + H+ (R01976, EC 1.1.1.157). Catalysed by 3-hydroxybutyryl-CoA dehydrogenase: 125222740.
  beta-Sitosterol <=> Stigmasterol. beta-Sitosterol + NADPH + H+ + Oxygen <=> Stigmasterol + NADP+ + 2 H2O (R07489, EC 1.14.19.41). Catalysed by sterol 22-desaturase: CYP710A1 (125194367).
  Episterol <=> 5,7,24(28)-Ergostatrienol. Episterol + 2 Ferrocytochrome b5 + Oxygen + 2 H+ <=> 5,7,24(28)-Ergostatrienol + 2 Ferricytochrome b5 + 2 H2O (R07505). Catalysed by Delta7-sterol 5-desaturase: 125201494.
  24-Methylenecholesterol <=> 24-epi-Campesterol. 24-Methylenecholesterol + NADPH + H+ <=> 24-epi-Campesterol + NADP+ (R11096, EC 1.3.1.-). Catalysed by Delta24-sterol reductase: 125200822, 125205922.
  24-epi-Campesterol <=> Brassicasterol. 24-epi-Campesterol + NADPH + H+ + Oxygen <=> Brassicasterol + NADP+ + 2 H2O (R11097, EC 1.14.19.41). Catalysed by sterol 22-desaturase: CYP710A1.
  Carnosine <=> beta-Alanyl-N(pi)-methyl-L-histidine. S-Adenosyl-L-methionine + Carnosine <=> S-Adenosyl-L-homocysteine + beta-Alanyl-N(pi)-methyl-L-histidine (R02144, EC 2.1.1.22). Catalysed by carnosine N-methyltransferase: 125200495.
  Methylmalonate <=> (R)-Methylmalonyl-CoA. Methylmalonate + CoA + ATP <=> (R)-Methylmalonyl-CoA + AMP + Diphosphate (R03383, EC 6.2.1.-). Catalysed by malonyl-CoA/methylmalonyl-CoA synthetase: AAE13 (125207452).
  Propanoyl-CoA <=> 2-Methylacetoacetyl-CoA. Propanoyl-CoA + Acetyl-CoA <=> CoA + 2-Methylacetoacetyl-CoA (R00927, EC 2.3.1.16). Catalysed by acetyl-CoA acyltransferase 1: 125192223, 125195696, 125207798, 125211318.
  Propanoyl-CoA <=> Enzyme N6-(S-propyldihydrolipoyl)lysine. Propanoyl-CoA + Enzyme N6-(dihydrolipoyl)lysine <=> CoA + Enzyme N6-(S-propyldihydrolipoyl)lysine (R10998, EC 2.3.1.168). Catalysed by 2-oxoisovalerate dehydrogenase E2 component (dihydrolipoyl transacylase): BCE2.
  L-Glutamate <=> L-Glutamine. L-Glutamine + H2O <=> L-Glutamate + Ammonia (R00256, EC 6.3.5.5). Catalysed by carbamoyl-phosphate synthase large subunit: 125217556, 125221105; carbamoyl-phosphate synthase small subunit: CARA, 125198399.
  2-Oxoglutaramate <=> 2-Oxoglutarate. 2-Oxoglutaramate + H2O <=> 2-Oxoglutarate + Ammonia (R00269, EC 3.5.1.3). Catalysed by omega-amidase: 125191229, 125194471, 125207375.
  2-Oxoglutarate <=> L-Glutamate. 2 L-Glutamate + NAD+ <=> L-Glutamine + 2-Oxoglutarate + NADH + H+ (R00093, EC 1.4.1.14). Catalysed by glutamate synthase (NADH): 125213241, 125213411.
  L-Glutamate <=> (S)-1-Pyrroline-5-carboxylate. (S)-1-Pyrroline-5-carboxylate + NAD+ + 2 H2O <=> L-Glutamate + NADH + H+ (R00707, EC 1.2.1.88). Catalysed by 1-pyrroline-5-carboxylate dehydrogenase: 125188892, 125211144.
  2-Oxoglutarate <=> L-Glutamate. L-Glutamate + NAD+ + H2O <=> 2-Oxoglutarate + Ammonia + NADH + H+ (R00243, EC 1.4.1.3). Catalysed by glutamate dehydrogenase (NAD(P)+): 125190149, 125207151, 125207964.
  Glyoxylate <=> Glycolate. Glycolate + NADP+ <=> Glyoxylate + NADPH + H+ (R00465, EC 1.1.1.79). Catalysed by glyoxylate/hydroxypyruvate reductase: 125185214, HPR3, 125208496; glyoxylate/succinic semialdehyde reductase: GLYR1.
  (4R)-4-Hydroxy-2-oxoglutarate <=> L-erythro-4-Hydroxyglutamate. L-erythro-4-Hydroxyglutamate + 2-Oxoglutarate <=> (4R)-4-Hydroxy-2-oxoglutarate + L-Glutamate (R05052, EC 2.6.1.1). Catalysed by aspartate aminotransferase, chloroplastic: ASP5; aspartate aminotransferase, cytoplasmic: 125188572, 125197212; aspartate aminotransferase, mitochondrial: ASP1.
  L-erythro-4-Hydroxyglutamate <=> L-1-Pyrroline-3-hydroxy-5-carboxylate. L-1-Pyrroline-3-hydroxy-5-carboxylate + NAD+ + 2 H2O <=> L-erythro-4-Hydroxyglutamate + NADH + H+ (R04444, EC 1.2.1.88). Catalysed by 1-pyrroline-5-carboxylate dehydrogenase: 125188892, 125211144.
  L-erythro-4-Hydroxyglutamate <=> L-1-Pyrroline-3-hydroxy-5-carboxylate. L-1-Pyrroline-3-hydroxy-5-carboxylate + NADP+ + 2 H2O <=> L-erythro-4-Hydroxyglutamate + NADPH + H+ (R04445, EC 1.2.1.88). Catalysed by 1-pyrroline-5-carboxylate dehydrogenase: 125188892, 125211144.
  L-erythro-4-Hydroxyglutamate <=> L-4-Hydroxyglutamate semialdehyde. L-erythro-4-Hydroxyglutamate + NADH + H+ <=> L-4-Hydroxyglutamate semialdehyde + NAD+ + H2O (R05051, EC 1.2.1.88). Catalysed by 1-pyrroline-5-carboxylate dehydrogenase: 125188892, 125211144.
  L-Serine + Glyoxylate <=> Glycine + Hydroxypyruvate. L-Serine + Pyruvate <=> Hydroxypyruvate + L-Alanine (R00585, EC 2.6.1.51). Catalysed by alanine-glyoxylate transaminase / serine-glyoxylate transaminase / serine-pyruvate transaminase: 125215726, 125223183.
  Pyridoxine <=> Pyridoxine phosphate. ATP + Pyridoxine <=> ADP + Pyridoxine phosphate (R01909, EC 2.7.1.35). Catalysed by pyridoxine kinase: 125200102, 125210976.
  Pyridoxine <=> Pyridoxine phosphate. Pyridoxine + Orthophosphate <=> Pyridoxine phosphate + H2O (R01911, EC 3.1.3.74). Catalysed by pyridoxal phosphate phosphatase PHOSPHO2: 125196413, 125197895, 125201754, 125205235, 125208613.
  Glycine <=> L-Threonine. L-Threonine <=> Glycine + Acetaldehyde (R00751, EC 4.1.2.48). Catalysed by threonine aldolase: 125203474.
  Hydrogen cyanide + L-Cysteine <=> 3-Cyano-L-alanine. L-Cysteine + Hydrogen cyanide <=> Hydrogen sulfide + 3-Cyano-L-alanine (R03524, EC 4.4.1.9). Catalysed by L-3-cyanoalanine synthase/ cysteine synthase: CYSC1.
  3-Cyano-L-alanine <=> L-Aspartate. 3-Cyano-L-alanine + 2 H2O <=> L-Aspartate + Ammonia (R00486, EC 3.5.5.4). Catalysed by beta-cyano-L-alanine hydratase/nitrilase: NIT4 (125188274).
  Acetate <=> Acetyl adenylate. ATP + Acetate <=> Diphosphate + Acetyl adenylate (R00316, EC 6.2.1.1). Catalysed by acetyl-CoA synthetase: 125221616; acetate/butyrate---CoA ligase: 125193194, 125217201.
  Acetyl adenylate <=> Acetyl-CoA. Acetyl adenylate + CoA <=> AMP + Acetyl-CoA (R00236, EC 6.2.1.1). Catalysed by acetyl-CoA synthetase: 125221616; acetate/butyrate---CoA ligase: 125193194, 125217201.
  Acetaldehyde <=> Acetate. Acetaldehyde + NAD+ + H2O <=> Acetate + NADH + H+ (R00710, EC 1.2.1.3). Catalysed by aldehyde dehydrogenase (NAD+): 125201933, ALDH2B7, 125204180, 125209037, ALDH3F1, 125214559, 125220705, 125221212, 125221214, 125221545, 125222771, 125223625; aldehyde dehydrogenase family 7 member A1: 125207407, 125208530.
  (R)-Lactate <=> Methylglyoxal. (R)-Lactate <=> Methylglyoxal + H2O (R09796, EC 4.2.1.130). Catalysed by D-lactate dehydratase: DJ1D (125215131).
  Pyruvate <=> (R)-Lactate. (R)-Lactate + 2 Ferricytochrome c <=> Pyruvate + 2 Ferrocytochrome c + 2 H+ (R00197, EC 1.1.2.4). Catalysed by D-lactate dehydrogenase (cytochrome): 125223004.
  Acetyl phosphate <=> Acetate. Acetyl phosphate + H2O <=> Acetate + Orthophosphate (R00317, EC 3.6.1.7). Catalysed by acylphosphatase: 125212364.
  Pyruvate <=> Acetyl-CoA. Pyruvate + CoA + NAD+ <=> Acetyl-CoA + CO2 + NADH + H+ (R00209, EC 1.2.1.104). Catalysed by pyruvate dehydrogenase E1 component subunit alpha: 125188973, 125197323, 125207555, 125223244; pyruvate dehydrogenase E1 component subunit beta: 125188922, 125196267, 125201882, 125202643, 125208933, 125214716; dihydrolipoyl dehydrogenase: 125185625, 125193974, 125204816, 125205348, 125205643, 125214654; pyruvate dehydrogenase E2 component (dihydrolipoyllysine-residue acetyltransferase): 125187557, 125188610, 125207387, 125207475, 125209137, LTA2 (125209888), LTA3 (125213679), 125223156.
  Pyruvate <=> (S)-Lactate. (S)-Lactate + NAD+ <=> Pyruvate + NADH + H+ (R00703, EC 1.1.1.27). Catalysed by L-lactate dehydrogenase: 125191666, 125192441.
  Pyruvate <=> L-Cysteine. L-Cysteine + H2O <=> Hydrogen sulfide + Pyruvate + Ammonia (R00782, EC 4.4.1.13, 4.4.1.28). Catalysed by cysteine-S-conjugate beta-lyase: 125213449; L-cysteine desulfhydrase: 125185700, LCD (125214347).
  L-Cystine <=> Thiocysteine. L-Cystine + H2O <=> Pyruvate + Ammonia + Thiocysteine (R02408, EC 4.4.1.13). Catalysed by cysteine-S-conjugate beta-lyase: 125213449.
  L-Cysteate <=> 3-Sulfopyruvate. L-Cysteate + 2-Oxoglutarate <=> 3-Sulfopyruvate + L-Glutamate (R02433, EC 2.6.1.1). Catalysed by aspartate aminotransferase, chloroplastic: ASP5; aspartate aminotransferase, cytoplasmic: 125188572, 125197212; aspartate aminotransferase, mitochondrial: ASP1.
  Pyruvate <=> Mercaptopyruvate. Mercaptopyruvate + Thioredoxin <=> Hydrogen sulfide + Pyruvate + Thioredoxin disulfide (R03105, EC 2.8.1.2). Catalysed by thiosulfate/3-mercaptopyruvate sulfurtransferase: 125194515, 125197540.
  D-Cysteine <=> Pyruvate. D-Cysteine + H2O <=> Hydrogen sulfide + Ammonia + Pyruvate (R01874, EC 4.4.1.15). Catalysed by D-cysteine desulfhydrase: 125208133, 125215737.
  3-Sulfinylpyruvate <=> 3-Sulfino-L-alanine. 3-Sulfino-L-alanine + 2-Oxoglutarate <=> 3-Sulfinylpyruvate + L-Glutamate (R02619, EC 2.6.1.1). Catalysed by aspartate aminotransferase, chloroplastic: ASP5; aspartate aminotransferase, cytoplasmic: 125188572, 125197212; aspartate aminotransferase, mitochondrial: ASP1.
  L-Cysteine + [Enzyme]-cysteine <=> [Enzyme]-S-sulfanylcysteine. [Enzyme]-cysteine + L-Cysteine <=> [Enzyme]-S-sulfanylcysteine + L-Alanine (R07460, EC 2.8.1.7). Catalysed by cysteine desulfurase: NFS1 (125223059).
  3-Sulfino-L-alanine <=> Hypotaurine. 3-Sulfino-L-alanine <=> Hypotaurine + CO2 (R02466, EC 4.1.1.15). Catalysed by glutamate decarboxylase: 125189524, 125192066, 125213873, 125214269.
  Taurine <=> L-Cysteate. L-Cysteate <=> Taurine + CO2 (R01682, EC 4.1.1.15). Catalysed by glutamate decarboxylase: 125189524, 125192066, 125213873, 125214269.
  Hypotaurine <=> Taurine. Hypotaurine + NADPH + H+ + Oxygen <=> Taurine + NADP+ + H2O (R12959, EC 1.8.1.-). Catalysed by dimethylaniline monooxygenase (N-oxide forming) / hypotaurine monooxygenase: 125186281, 125187770, 125189272, FMO1 (125191712), 125193242, 125200531, 125205021.
  Mercaptopyruvate <=> L-Cysteine. L-Cysteine + 2-Oxoglutarate <=> Mercaptopyruvate + Glutamate (R00896, EC 2.6.1.1). Catalysed by aspartate aminotransferase, chloroplastic: ASP5; aspartate aminotransferase, cytoplasmic: 125188572, 125197212; aspartate aminotransferase, mitochondrial: ASP1.
  Phosphoenolpyruvate <=> Pyruvate. Nucleoside triphosphate + Pyruvate <=> NDP + Phosphoenolpyruvate (R02320, EC 2.7.1.40). Catalysed by pyruvate kinase: 125192408, 125201036, 125208465, PKP3, 125210941, 125211458, 125211536, 125211537, 125211983, 125214039, 125215582, 125216158, PKP-BETA1, 125223222, PKP-ALPHA, 125223895.
  Oxaloacetate <=> L-Aspartate. L-Aspartate + H2O + Oxygen <=> Oxaloacetate + Ammonia + Hydrogen peroxide (R00357, EC 1.4.3.16). Catalysed by L-aspartate oxidase: AO.
  Glyoxylate <=> Glycolate. Glycolate + NAD+ <=> Glyoxylate + NADH + H+ (R00717, EC 1.1.1.29). Catalysed by glycerate dehydrogenase: HPR.
  2-Oxoglutarate <=> Succinyl-CoA. 2-Oxoglutarate + CoA + NAD+ <=> Succinyl-CoA + CO2 + NADH + H+ (R08549, EC 1.2.1.105). Catalysed by 2-oxoglutarate dehydrogenase E1 component: 125197102, 125213122, 125222013; dihydrolipoyl dehydrogenase: 125185625, 125193974, 125204816, 125205348, 125205643, 125214654; 2-oxoglutarate dehydrogenase E2 component (dihydrolipoamide succinyltransferase): 125205331, 125222745.
  trans,trans-Farnesyl diphosphate <=> Squalene. 2 trans,trans-Farnesyl diphosphate + NADPH + H+ <=> Squalene + 2 Diphosphate + NADP+ (R06223, EC 2.5.1.21). Catalysed by farnesyl-diphosphate farnesyltransferase: 125186802, 125202145, 125210796.
  trans,trans-Farnesyl diphosphate <=> Nerolidol. trans,trans-Farnesyl diphosphate + H2O <=> Nerolidol + Diphosphate (R08374, EC 4.2.3.48). Catalysed by (3S,6E)-nerolidol synthase: 125209432, 125212871, 125216669, 125217049, 125219298.
  Lanosterol <=> 4,4-Dimethyl-5alpha-cholesta-8,14,24-trien-3beta-ol. Lanosterol + 6 Reduced ferredoxin + 6 H+ + 3 Oxygen <=> 4,4-Dimethyl-5alpha-cholesta-8,14,24-trien-3beta-ol + Formate + 6 Oxidized ferredoxin + 4 H2O (R12323, EC 1.14.15.36). Catalysed by sterol 14alpha-demethylase: 125188731, 125208650.
  Desmosterol <=> Cholesterol. Cholesterol + NADP+ <=> Desmosterol + H+ + NADPH (R01457, EC 1.3.1.72). Catalysed by Delta24-sterol reductase: 125200822, 125205922.
  7-Dehydrodesmosterol <=> 7-Dehydrocholesterol. 7-Dehydrodesmosterol + NADPH + H+ <=> 7-Dehydrocholesterol + NADP+ (R07507, EC 1.3.1.72). Catalysed by Delta24-sterol reductase: 125200822, 125205922.
  Lathosterol <=> 5alpha-Cholesta-7,24-dien-3beta-ol. Lathosterol + NADP+ <=> 5alpha-Cholesta-7,24-dien-3beta-ol + NADPH + H+ (R05703, EC 1.3.1.72). Catalysed by Delta24-sterol reductase: 125200822, 125205922.
  2-Methylpropanoyl-CoA <=> 2-Methylprop-2-enoyl-CoA. 2-Methylpropanoyl-CoA + Acceptor <=> 2-Methylprop-2-enoyl-CoA + Reduced acceptor (R02661, EC 1.3.8.7). Catalysed by acyl-CoA dehydrogenase: IBR3.
  2-Methylprop-2-enoyl-CoA <=> (S)-3-Hydroxyisobutyryl-CoA. 2-Methylprop-2-enoyl-CoA + H2O <=> (S)-3-Hydroxyisobutyryl-CoA (R04224, EC 4.2.1.17). Catalysed by enoyl-CoA hydratase: ECHIA.
  (S)-3-Hydroxyisobutyryl-CoA <=> (S)-3-Hydroxyisobutyrate. (S)-3-Hydroxyisobutyryl-CoA + H2O <=> CoA + (S)-3-Hydroxyisobutyrate (R05064, EC 3.1.2.4). Catalysed by 3-hydroxyisobutyryl-CoA hydrolase: 125188100, 125188480, 125191603, 125197187, 125202525, 125221544.
  (S)-3-Hydroxyisobutyrate <=> (S)-Methylmalonate semialdehyde. (S)-3-Hydroxyisobutyrate + NAD+ <=> (S)-Methylmalonate semialdehyde + NADH + H+ (R05066, EC 1.1.1.31). Catalysed by 3-hydroxyisobutyrate dehydrogenase: 125191762, 125199358, 125212742; 3-hydroxyisobutyrate/3-hydroxypropionate dehydrogenase: 125187469.
  (S)-Methylmalonate semialdehyde <=> Propanoyl-CoA. (S)-Methylmalonate semialdehyde + CoA + NAD+ <=> Propanoyl-CoA + CO2 + NADH + H+ (R00935, EC 1.2.1.27). Catalysed by malonate-semialdehyde dehydrogenase (acetylating) / methylmalonate-semialdehyde dehydrogenase: 125223221, ALDH6B2.
  (S)-Methylmalonate semialdehyde <=> Methylmalonate. (S)-Methylmalonate semialdehyde + NAD+ + H2O <=> Methylmalonate + NADH + H+ (R03869, EC 1.2.1.3). Catalysed by aldehyde dehydrogenase (NAD+): 125201933, ALDH2B7, 125204180, 125209037, ALDH3F1, 125214559, 125220705, 125221212, 125221214, 125221545, 125222771, 125223625; aldehyde dehydrogenase family 7 member A1: 125207407, 125208530.
  2-Methylpropanoyl-CoA <=> [Dihydrolipoyllysine-residue (2-methylpropanoyl)transferase] S-(2-methylpropanoyl)dihydrolipoyllysine. 2-Methylpropanoyl-CoA + Enzyme N6-(dihydrolipoyl)lysine <=> CoA + [Dihydrolipoyllysine-residue (2-methylpropanoyl)transferase] S-(2-methylpropanoyl)dihydrolipoyllysine (R02662, EC 2.3.1.168). Catalysed by 2-oxoisovalerate dehydrogenase E2 component (dihydrolipoyl transacylase): BCE2.
  (9Z,12Z,15Z)-Octadecatrienoic acid <=> Phosphatidylcholine. Phosphatidylcholine + H2O <=> 1-Acyl-sn-glycero-3-phosphocholine + (9Z,12Z,15Z)-Octadecatrienoic acid (R07859, EC 3.1.1.4). Catalysed by secretory phospholipase A2: 125212259, 125216733; TAG lipase / steryl ester hydrolase / phospholipase A2 / LPA acyltransferase: SDP1, 125190680.
  Phosphatidylcholine <=> Phosphatidate. Phosphatidylcholine + H2O <=> Phosphatidate + Choline (R01310, EC 3.1.4.4). Catalysed by phospholipase D1/2: 125188332, 125188639, 125190260, 125193212, 125195702, 125196456, 125203624, 125204792, 125205600, 125205624, PLDP1 (125205998), PLDEPSILON (125207579), 125211664, 125215100, 125221481, 125223088, 125224061; phospholipase D3/4: 125212979.
  (9Z,12Z,15Z)-Octadecatrienoic acid <=> Phosphatidylcholine. Phosphatidylcholine + H2O <=> 2-Acyl-sn-glycero-3-phosphocholine + (9Z,12Z,15Z)-Octadecatrienoic acid (R07860, EC 3.1.1.32). Catalysed by phospholipase A1: 125185554, 125192012, 125217669, 125224341; phospholipase A1: 125206407, 125214775.
  Phenylpyruvate <=> 2-Hydroxyphenylacetate. Phenylpyruvate + Oxygen <=> 2-Hydroxyphenylacetate + CO2 (R01372, EC 1.13.11.27). Catalysed by 4-hydroxyphenylpyruvate dioxygenase: PDS1.
  Phenylpyruvate <=> 2-Hydroxy-3-phenylpropenoate (R01378, EC 5.3.2.1). Catalysed by phenylpyruvate tautomerase: 125188685, 125218344.
  2-Phenylacetamide <=> Phenylacetic acid. 2-Phenylacetamide + H2O <=> Phenylacetic acid + Ammonia (R02540, EC 3.5.1.4). Catalysed by amidase: 125190782, AMI1 (125201130).
  3-Fumarylpyruvate <=> Fumarate + Pyruvate. 3-Fumarylpyruvate + H2O <=> Fumarate + Pyruvate (R01085, EC 3.7.1.5). Catalysed by acylpyruvate hydrolase: 125207118, 125212698.
  L-Phenylalanine <=> Phenethylamine. L-Phenylalanine <=> Phenethylamine + CO2 (R00699, EC 4.1.1.28). Catalysed by aromatic-L-amino-acid/L-tryptophan decarboxylase: 125186894, 125187762, 125193721, TYRDC.
